EMBL GEMs Sneathia sanguinegens CCUG41628: Purine and Pyrimidine Biosynthesis
Organism: Sneathia sanguinegens CCUG41628
11 reactions and 5 genes.
The model file names no subsystems; reactions are grouped by the subsystem or pathway that their identifiers have in BiGG, VMH, KEGG or MetaCyc, so a group may be only a fragment of its pathway.

1. Adenylosuccinate synthase (ADSS), EC 6.3.4.4
   L-Aspartate + GTP + IMP -> N6-(1,2-Dicarboxyethyl)-AMP + GDP + 2 H+ + Phosphate  (cytosol)
   Genes: WP_083497802.1

2. Adenylsuccinate lyase (ADSL1r), EC 4.3.2.2
   N6-(1,2-Dicarboxyethyl)-AMP <-> AMP + Fumarate  (cytosol)
   Genes: WP_066729184.1

3. Adenylosuccinate lyase (ADSL2r), EC 4.3.2.2
   (S)-2-[5-Amino-1-(5-phospho-D-ribosyl)imidazole-4-carboxamido]succinate <-> 5-Amino-1-(5-Phospho-D-ribosyl)imidazole-4-carboxamide + Fumarate  (cytosol)
   Genes: WP_066729184.1

4. Phosphoribosylaminoimidazolecarboxamide formyltransferase (AICART), EC 2.1.2.3
   10-Formyltetrahydrofolate + 5-Amino-1-(5-Phospho-D-ribosyl)imidazole-4-carboxamide <-> 5-Formamido-1-(5-phospho-D-ribosyl)imidazole-4-carboxamide + 5,6,7,8-Tetrahydrofolate  (cytosol)

5. IMP cyclohydrolase (IMPC), EC 3.5.4.10
   H2O + IMP <-> 5-Formamido-1-(5-phospho-D-ribosyl)imidazole-4-carboxamide  (cytosol)

6. Aminoimidazole riboside kinase (AIRSK)
   ATP + Aminoimidazole-riboside -> ADP + 5-amino-1-(5-phospho-D-ribosyl)imidazole + H+  (cytosol)

7. IMP dehydrogenase (IMPD), EC 1.1.1.205
   H2O + IMP + NAD+ -> H+ + NADH + Xanthosine 5'-phosphate  (cytosol)
   Genes: guaB

8. GMP synthase (GMPS), EC 6.3.5.2
   ATP + Ammonium + Xanthosine 5'-phosphate -> AMP + GMP + 2 H+ + Diphosphate  (cytosol)
   Genes: WP_066729318.1

9. Guanylate kinase  GMPdATP (GK2), EC 2.7.4.8
   DATP + GMP <-> DADP + GDP  (cytosol)
   Genes: gmk

10. GMP synthase (GMPS2), EC 6.3.5.2
   ATP + L-Glutamine + H2O + Xanthosine 5'-phosphate -> AMP + L-Glutamate + GMP + 2 H+ + Diphosphate  (cytosol)
   Genes: WP_066729318.1

11. Phosphoribosylaminoimidazolesuccinocarboxamide synthase (PRASCSi), EC 6.3.2.6
   5-amino-1-(5-phospho-D-ribosyl)imidazole-4-carboxylate + L-Aspartate + ATP -> (S)-2-[5-Amino-1-(5-phospho-D-ribosyl)imidazole-4-carboxamido]succinate + ADP + H+ + Phosphate  (cytosol)

Genes: WP_066729184.1, WP_083497802.1, gmk, WP_066729318.1, guaB